Protein modification in Homo sapiens
Subsystem of blankName (saracardoso/Metabolic_Models), a genome-scale metabolic model of Homo sapiens. It holds 8 reactions and 205 genes.

reaction | equation | compartment | EC | gene rule | PMID
MAR07624 | [protein]-omega-N-(ADP-D-ribosyl)-L-arginine + H2O -> [protein]-L-arginine + ADP-ribose | cytosol | 3.2.2.19 | ADPRH | - Closed in the default model.
MAR07622 | [protein]-L-arginine + H2O -> [protein]-L-citrulline + NH4+ | cytosol | 3.5.3.15 | PADI2 or PADI3 or PADI1 or PADI4 or PADI6 | - Closed in the default model.
MAR09735 | [protein]-L-citrulline + H2O -> [protein] + citrulline | cytosol | - | - | - Closed in the default model.
MAR07282 | [protein] + asparagine -> [protein]-L-asparagine + H2O | cytosol | - | - | - Closed in the default model.
MAR07621 | [protein] + arginine -> [protein]-L-arginine + H2O | cytosol | - | - | - Closed in the default model.
MAR07626 | H2O + N(omega)-(ADP-D-ribosyl)-L-arginine -> ADP-ribose + arginine | cytosol | 3.2.2.19 | ADPRH | - Closed in the default model.
MAR07617 | [protein]-L-tyrosine + ATP -> [protein]-tyrosine-phosphate + ADP + H+ | cytosol | 2.7.10.1, 2.7.10.2, 2.7.12.1, 2.7.12.2 | (ERBB2 and EGFR) or (MAP2K2 and MAP2K1) or (PTK2B and EPHA1 and LCK) or (FLT4 and KDR) or FGR or MATK or DYRK4 or BTK or FYN or CLK1 or INSRR or MUSK or MAP2K3 or EPHA3 or ROS1 or STYK1 or TNK2 or LTK or ERBB3 or MAP2K4 or TIE1 or FGFR2 or FGFR3 or TESK2 or EPHA8 or TXK or MAP2K7 or FGFR1 or EPHA6 or TYRO3 or JAK2 or ABL1 or PTK6 or HCK or BMX or FLT1 or CSK or DYRK1B or TYK2 or JAK3 or MET or EPHB6 or TESK1 or MAP2K6 or FRK or PTK7 or TTK or CLK4 or ITK or PDGFRB or ZAP70 or EPHA4 or TEK or FLT3 or SRMS or DYRK2 or EPHB2 or PDGFRA or EPHA7 or TEC or BLK or MAP2K5 or IGF1R or NTRK3 or LMTK3 or EPHA2 or ABL2 or DYRK3 or EPHA5 or NTRK2 or FER or MERTK or EPHB1 or KIT or DYRK1A or FGFR4 or JAK1 or DDR2 or RYK or MST1R or LMTK2 or SYK or RET or AXL or SPRYD3 or PBK or ROR2 or PTK2 or ALK or INSR or PEAK1 or TNK1 or YES1 or CLK2 or ERBB4 or CLK3 or FES or CSF1R or EPHB3 or EPHA10 or ROR1 or EPHB4 or SRC or NTRK1 or DDR1 or INSL3 or LYN or PRAG1 | - Closed in the default model.
MAR07618 | [protein]-tyrosine-phosphate + H2O -> [protein]-L-tyrosine + Pi | cytosol | 3.1.3.48 | PTPRN or PTPRU or EYA2 or PTPN3 or PTPN21 or PTPN18 or PTPN23 or CDC14A or DUSP13B or PTPRH or PTPRC or CDC14B or DUSP12 or SSH1 or PTPN4 or MTMR3 or CDKN3 or CDC25B or EYA1 or PTPRS or PTPRZ1 or DUSP3 or PTPMT1 or PTPN5 or DUSP16 or PTPN6 or PTP4A1 or EYA4 or EPM2A or DUSP22 or DNAJC6 or DUSP1 or DUSP4 or PTPRB or PTPN12 or STYXL1 or DUSP9 or PTPRE or PTPRA or DUSP26 or PTPN22 or DUSP5 or DUSP6 or SSH2 or PTPRF or DUSP10 or ACP1 or PTPN7 or DUSP11 or PTPRG or PTPRJ or DUSP15 or PTPRO or PTPN14 or PTPRK or PTPRR or PTPRD or PTPRN2 or DUSP2 or PTPDC1 or EYA3 or CDC25C or DUSP23 or DUSP19 or PTPN13 or CDC25A or DUSP7 or DUSP18 or PTPN9 or FRMPD2 or SSH3 or PTPRM or PTPN2 or PTPN11 or PTP4A2 or PTP4A3 or DUSP8 or DUSP28 or DUSP29 or DUSP21 or PTPRT or PTPN1 or STYXL2 or CHMP4A or TPTE or DUSP14 | - Closed in the default model.